# Cardiolipin Biosynthesis CL(16:0/i-21:0/22:0/22:0) (SMP0209203)

Organism: Homo sapiens
Category: Metabolic

## Description
Cardiolipin (CL) is an important component of the inner mitochondrial membrane where it constitutes about 20% of the total lipid composition. It is essential for the optimal function of numerous enzymes that are involved in mitochondrial energy metabolism (Wikipedia). Cardiolipin biosynthesis occurs mainly in the mitochondria, but there also exists an alternative synthesis route for CDP-diacylglycerol that takes place in the endoplasmic reticulum. This second route may supplement this pathway. All membrane-localized enzymes are coloured dark green in the image. First, dihydroxyacetone phosphate (or glycerone phosphate) from glycolysis is used by the cytosolic enzyme glycerol-3-phosphate dehydrogenase [NAD(+)] to synthesize sn-glycerol 3-phosphate. Second, the mitochondrial outer membrane enzyme glycerol-3-phosphate acyltransferase esterifies an acyl-group to the sn-1 position of sn-glycerol 3-phosphate to form 1-acyl-sn-glycerol 3-phosphate (lysophosphatidic acid or LPA). Third, the enzyme 1-acyl-sn-glycerol-3-phosphate acyltransferase converts LPA into phosphatidic acid (PA or 1,2-diacyl-sn-glycerol 3-phosphate) by esterifying an acyl-group to the sn-2 position of the glycerol backbone. PA is then transferred to the inner mitochondrial membrane to continue cardiolipin synthesis. Fourth, magnesium-dependent phosphatidate cytidylyltransferase catalyzes the conversion of PA into CDP-diacylglycerol. Fifth, CDP-diacylglycerol--glycerol-3-phosphate 3-phosphatidyltransferase synthesizes phosphatidylglycerophosphate (PGP). Sixth, phosphatidylglycerophosphatase and protein-tyrosine phosphatase dephosphorylates PGP to form phosphatidylglycerol (PG). Last, cardiolipin synthase catalyzes the synthesis of cardiolipin by transferring a phosphatidyl group from a second CDP-diacylglycerol to PG. It requires a divalent metal cation cofactor.

## Proteins
Glycerol-3-phosphate dehydrogenase [NAD(+)], cytoplasmic (GPD1, P21695); 1-Acyl-sn-glycerol-3-phosphate acyltransferase epsilon (AGPAT5, Q9NUQ2); Phosphatidate cytidylyltransferase 2 (CDS2, O95674); CDP-diacylglycerol--glycerol-3-phosphate 3-phosphatidyltransferase, mitochondrial (PGS1, Q32NB8); Phosphatidylglycerophosphatase and protein-tyrosine phosphatase 1 (PTPMT1, Q8WUK0); Cardiolipin synthase (CRLS1, Q9UJA2); Glycerol-3-phosphate acyltransferase

## Genes in the diagram
GPAM

## Metabolites
CDP-DG(22:0/22:0); Coenzyme A; Cytidine monophosphate; Cytidine triphosphate; Dihydroxyacetone phosphate; Glycerol 3-phosphate; Hydrogen Ion; Isoheneicosanoyl-CoA; LysoPA(16:0/0:0); NAD; NADH; PG(16:0/16:0); Phosphate; Pyrophosphate; Water

## Reactions among these elements
1. Dihydroxyacetone phosphate + NADH => Glycerol 3-phosphate + NAD; enzyme: Glycerol-3-phosphate dehydrogenase [NAD(+)], cytoplasmic (GPD1)

## References
PMID 16678169, PMID 21173190, PMID 22409430, PMID 16460752, PMID 24549054, PMID 7772607, PMID 14702039, PMID 17974005